blankName (SysBioChalmers/Yarrowia_Multifactor): Porphyrin and chlorophyll metabolism
Organism: Yarrowia lipolytica CLIB122
13 reactions and 14 genes.

- 2 5-aminolevulinate + 42.2693 prot_Q6C0Y3 -> H+_p+1 + 2 H2O + porphobilinogen in the cytoplasm. porphobilinogen synthase, encoded by YALI0F20790g.
- 4 H+_p+1 + uroporphyrinogen III + 0.234908 prot_Q6CDC5 -> coproporphyrinogen III + 4 CO2 in the cytoplasm. uroporphyrinogen decarboxylase (uroporphyrinogen III), encoded by YALI0C01716g.
- 2 H+_p+1 + oxygen + coproporphyrinogen III + 73.5118 prot_Q6C438 -> 2 H2O + protoporphyrinogen + 2 CO2 in the cytoplasm. coproporphyrinogen oxidase (O2 required), encoded by YALI0E29975g.
- H2O + 4 porphobilinogen + 41.0522 prot_Q6C097 -> 4 ammonium + preuroporphyrinogen in the cytoplasm. hydroxymethylbilane synthase, encoded by YALI0F26609g.
- preuroporphyrinogen + 0.219596 prot_Q6C2A4 -> uroporphyrinogen III + H2O in the cytoplasm. uroporphyrinogen-III synthase, encoded by YALI0F09449g.
- uroporphyrinogen III + 2 S-adenosyl-L-methionine + 0.436762 prot_Q6CI67 -> H+_p+1 + 2 S-adenosyl-L-homocysteine + precorrin-2 in the cytoplasm. uroporphyrinogen methyltransferase, encoded by YALI0A01133g.
- NAD + precorrin-2 + 1.4951 prot_Q6C695 -> H+_p+1 + NADH + sirohydrochlorin in the cytoplasm. sirohydrochlorin dehydrogenase, encoded by YALI0E11385g.
- sirohydrochlorin + iron + 1.77501 prot_Q6C695 -> 3 H+_p+1 + siroheme in the cytoplasm. sirohydrochlorin ferrochetalase, encoded by YALI0E11385g.
- 3 oxygen [mitochondrion] + 2 protoporphyrinogen [mitochondrion] + 0.72183 prot_Q6C826 [cytoplasm] -> 6 H2O [mitochondrion] + 2 protoporphyrin [mitochondrion]. protoporphyrinogen oxidase, encoded by YALI0D23331g.
- iron [mitochondrion] + protoporphyrin [mitochondrion] + 2.66925 prot_Q6C140 [cytoplasm] -> 2 H+_p+1 [mitochondrion] + ferroheme b [mitochondrion]. ferrochelatase, encoded by YALI0F19470g.
- L-glycine [mitochondrion] + succinyl-CoA [mitochondrion] + H+_p+1 [mitochondrion] + 25.8515 prot_Q6CCW0 [cytoplasm] -> 5-aminolevulinate [mitochondrion] + CO2 [mitochondrion] + CoA [mitochondrion]. 5-aminolevulinate synthase, encoded by YALI0C06083g.
- H2O [mitochondrion] + ferroheme b [mitochondrion] + farnesyl diphosphate [mitochondrion] + 93.6051 prot_Q6C0L2 [cytoplasm] -> diphosphate [mitochondrion] + heme o [mitochondrion]. Heme O synthase, encoded by YALI0F23727g.
- NADH [mitochondrion] + heme o [mitochondrion] + oxygen [mitochondrion] + 0.618142 prot_Q6C0H5 [cytoplasm] + 0.553407 prot_Q6CEL0 [cytoplasm] + 0.192893 prot_Q6CFZ5 [cytoplasm] -> H2O [mitochondrion] + NAD [mitochondrion] + heme a [mitochondrion]. heme O monooxygenase, encoded by YALI0B14839g and YALI0F24651g and YALI0B02222g.

Genes: YALI0C01716g, YALI0A01133g, YALI0F09449g, YALI0E29975g, YALI0F19470g, YALI0B14839g, YALI0F24651g, YALI0B02222g, YALI0F23727g, YALI0F26609g, YALI0C06083g, YALI0F20790g, YALI0D23331g, YALI0E11385g